Xenobiotic tolerance in an organism or community that the file does not name
Subsystem of SRR9274780.asm1 (Gibbons-Lab/2021_microbiome_course_data), a genome-scale metabolic model of an organism or community that the file does not name. It holds 11 reactions and 4 genes.
The model file names no subsystems; reactions are grouped by the subsystem or pathway that their identifiers have in BiGG, VMH, KEGG or MetaCyc, so a group may be only a fragment of its pathway.

1. TNT nitroreductase 4 Hydroxylamino 2 6 dinitrotoluene
   H+ + 2 NADPH + 2 4 6 Trinitrotoluene → 4 Hydroxylamino 2 6 dinitrotoluene + H2O + 2 NADP+  (cytosol)
   Genes: k141_29_282

2. 2 4 6 dinitrotoluene meisenheimer dihydrideTNT derived hydroxylamines condensation
   4 Hydroxylamino 2 6 dinitrotoluene + 2 4 6 trinitrotoluene Meisenheimer dihydride complex → N N bis 3 5 dinitrotolyl amine + H2O + Nitrite  (cytosol)
   Genes: none (spontaneous)

3. N N bis 3 5 dinitrotolyl  amine extrusion pump
   N N bis 3 5 dinitrotolyl amine [cytosol] + H+ [periplasm] → N N bis 3 5 dinitrotolyl amine [extracellular space] + H+ [cytosol]
   Genes: k141_106_28 and k141_11_17 and k141_94_58

4. TNT nitroreductase 4 Hydroxylamino 2 6 dinitrotoluene
   H+ + 2 NADH + 2 4 6 Trinitrotoluene → 4 Hydroxylamino 2 6 dinitrotoluene + H2O + 2 NAD+  (cytosol)
   Genes: k141_29_282

5. TNT nitroreductase 2 Hydroxylamino 4 6 dinitrotoluene
   H+ + 2 NADPH + 2 4 6 Trinitrotoluene → 2 Hydroxylamino 4 6 dinitrotoluene + H2O + 2 NADP+  (cytosol)
   Genes: k141_29_282

6. 2 4 6 dinitrotoluene meisenheimer dihydrideTNT derived hydroxylamines condensation
   2 Hydroxylamino 4 6 dinitrotoluene + 2 4 6 trinitrotoluene Meisenheimer dihydride complex → N 2 methyl 3 5 dinitrophenyl 4 methyl 3 5 dinitroaniline + H2O + Nitrite  (cytosol)
   Genes: none (spontaneous)

7. N  2 methyl 3 5 dinitrophenyl  4 methyl 3 5 dinitroaniline extrusion pump
   N 2 methyl 3 5 dinitrophenyl 4 methyl 3 5 dinitroaniline [cytosol] + H+ [periplasm] → N 2 methyl 3 5 dinitrophenyl 4 methyl 3 5 dinitroaniline [extracellular space] + H+ [cytosol]
   Genes: k141_106_28 and k141_11_17 and k141_94_58

8. TNT nitroreductase 2 Hydroxylamino 4 6 dinitrotoluene
   H+ + 2 NADH + 2 4 6 Trinitrotoluene → 2 Hydroxylamino 4 6 dinitrotoluene + H2O + 2 NAD+  (cytosol)
   Genes: k141_29_282

9. TNT nitroreductase Meisenheimer monohydride complex forming
   H+ + NADPH + 2 2 4 6 Trinitrotoluene → NADP+ + 2 2 4 6 Trinitrotoluene Meisenheimer monohydride complex  (cytosol)

10. TNT nitroreductase Meisenheimer dihydride complex forming
   H+ + NADPH + 2 2 4 6 Trinitrotoluene Meisenheimer monohydride complex → NADP+ + 2 2 4 6 trinitrotoluene Meisenheimer dihydride complex  (cytosol)

11. 2 4 6 trinitrotoluene extrusion pump
   H+ [periplasm] + 2 4 6 Trinitrotoluene [cytosol] → H+ [cytosol] + 2 4 6 Trinitrotoluene [extracellular space]
   Genes: k141_106_28 and k141_11_17 and k141_94_58

Genes: k141_106_28, k141_11_17, k141_94_58, k141_29_282